Path2Models BMID000000140368: Reactions with no subsystem (part 2 of 3)
Organism: Chlamydia trachomatis serovar B (strain TZ1A828/OT)
364 reactions and 150 genes.

124. MNXR64025_i, EC 1.1.1.100
   H(+) + a cis,cis-delta17,35-3-oxo-C54:2-[acp] + NADPH <=> a cis,cis-delta17,35-3-hydroxyC54:2-[acp] + NADP(+)  (intracellular)
   Genes: MetaCyc_GJU4_251_MONOMER

125. MNXR64037_i, EC 1.1.1.100
   H(+) + a cis,cis-delta9,21-3-oxo-C40:2-[acp] + NADPH <=> a cis,cis-delta9,21-3-hydroxyC40:2-[acp] + NADP(+)  (intracellular)
   Genes: MetaCyc_GJU4_251_MONOMER

126. MNXR64011_i, EC 1.1.1.100
   H(+) + a cis,cis-delta13,31-3-oxo-C50:2-[acp] + NADPH <=> a cis,cis-delta13,31-3-hydroxy C50:2-[acp] + NADP(+)  (intracellular)
   Genes: MetaCyc_GJU4_251_MONOMER

127. MNXR64052_i, EC 1.1.1.100
   H(+) + a cis-delta7-3-oxo-C26:1-[acp] + NADPH <=> a cis-delta7-3-hydroxyC26:1-[acp] + NADP(+)  (intracellular)
   Genes: MetaCyc_GJU4_251_MONOMER

128. MNXR64073_i, EC 1.1.1.100
   H(+) + a cis,cis-delta9,27-3-oxo-C46:2-[acp] + NADPH <=> a cis,cis-delta9,27-3-hydroxyC46:2-[acp] + NADP(+)  (intracellular)
   Genes: MetaCyc_GJU4_251_MONOMER

129. MNXR64065_i, EC 1.1.1.100
   H(+) + a cis,cis-delta15,27-3-oxo-C46:2-[acp] + NADPH <=> a cis,cis-delta15,27-3-hydroxyC46:2-[acp] + NADP(+)  (intracellular)
   Genes: MetaCyc_GJU4_251_MONOMER

130. MNXR64059_i, EC 1.1.1.100
   H(+) + a cis,cis-delta19,37-3-oxo-C56:2-[acp] + NADPH <=> a cis,cis-delta19,37-3-hydroxy-C56:2-[acp] + NADP(+)  (intracellular)
   Genes: MetaCyc_GJU4_251_MONOMER

131. MNXR64051_i, EC 1.1.1.100
   H(+) + a cis-delta15-3-oxo-C34:1-[acp] + NADPH <=> a cis-delta15-3-hydroxyC34:1-[acp] + NADP(+)  (intracellular)
   Genes: MetaCyc_GJU4_251_MONOMER

132. MNXR64039_i, EC 1.1.1.100
   H(+) + a cis-delta13-3-oxo-C32:1-[acp] + NADPH <=> a cis-delta13-3-hydroxyC32:1-[acp] + NADP(+)  (intracellular)
   Genes: MetaCyc_GJU4_251_MONOMER

133. MNXR23888_i, EC 1.1.1.100
   H(+) + a 3-oxo-petroslinoyl-[acp] + NADPH <=> a (R)-3-hydroxypetroselinoyl-[acp] + NADP(+)  (intracellular)
   Genes: MetaCyc_GJU4_251_MONOMER

134. MNXR23889_i, EC 4.2.1.-
   a petrosel-2-enoyl-[acp] + H2O <=> a (R)-3-hydroxypetroselinoyl-[acp]  (intracellular)

135. MNXR21506_i, EC 1.1.1.100
   H(+) + a 3-oxo-glutaryl-[acp] methyl ester + NADPH <=> a 3R-hydroxyglutaryl-[acp] methyl ester + NADP(+)  (intracellular)

136. MNXR21507_i, EC 4.2.1.59
   a 3R-hydroxyglutaryl-[acp] methyl ester <=> an enoylglutaryl-[acp] methyl ester + H2O  (intracellular)

137. MNXR23882_i, EC 1.1.1.100
   H(+) + NADPH + a 3-oxo-palmitoyl-[acp] <=> an (R)-3-hydroxypalmitoyl-[acp] + NADP(+)  (intracellular)
   Genes: MetaCyc_GJU4_251_MONOMER or MetaCyc_GJU4_863_MONOMER

138. MNXR20008_i, EC 4.2.1.59
   H2O + a trans hexadecenoyl-[acp] <=> an (R)-3-hydroxypalmitoyl-[acp]  (intracellular)
   Genes: MetaCyc_GJU4_863_MONOMER

139. MNXR23866_i, EC 1.3.1.39
   H(+) + NADPH + a trans hex-2-enoyl-[acp] <=> NADP(+) + a hexanoyl-[acp]  (intracellular)
   Genes: MetaCyc_GJU4_863_MONOMER

140. MNXR63793_i, EC 2.3.1.41
   H(+) + a hexanoyl-[acp] + malonyl-CoA <=> CoA + CO(2) + a 3-oxo-octanoyl-[acp]  (intracellular)
   Genes: MetaCyc_GJU4_863_MONOMER

141. MNXR23868_i, EC 1.1.1.100
   H(+) + NADPH + a 3-oxo-octanoyl-[acp] <=> a (R)-3-hydroxyoctanoyl-[acp] + NADP(+)  (intracellular)
   Genes: MetaCyc_GJU4_251_MONOMER or MetaCyc_GJU4_863_MONOMER

142. MNXR20007_i, EC 4.2.1.59
   H2O + a trans oct-2-enoyl-[acp] <=> a (R)-3-hydroxyoctanoyl-[acp]  (intracellular)
   Genes: MetaCyc_GJU4_863_MONOMER

143. MNXR23876_i, EC 1.3.1.39
   H(+) + NADPH + a trans dodec-2-enoyl-[acp] <=> NADP(+) + a dodecanoyl-[acp]  (intracellular)

144. MNXR63796_i, EC 2.3.1.41
   H(+) + a dodecanoyl-[acp] + malonyl-CoA <=> CoA + CO(2) + a 3-oxo-myristoyl-[acp]  (intracellular)
   Genes: MetaCyc_GJU4_863_MONOMER

145. MNXR63792_i, EC 2.3.1.41
   H(+) + a butyryl-[acp] + malonyl-CoA <=> CoA + CO(2) + a 3-oxo-hexanoyl-[acp]  (intracellular)
   Genes: MetaCyc_GJU4_863_MONOMER

146. MNXR23864_i, EC 1.1.1.100
   H(+) + NADPH + a 3-oxo-hexanoyl-[acp] <=> an (R)-3-hydroxyhexanoyl-[acp] + NADP(+)  (intracellular)
   Genes: MetaCyc_GJU4_251_MONOMER or MetaCyc_GJU4_863_MONOMER

147. MNXR23865_i, EC 4.2.1.59
   H2O + a trans hex-2-enoyl-[acp] <=> an (R)-3-hydroxyhexanoyl-[acp]  (intracellular)

148. MNXR62742_i, EC 1.1.1.100
   H(+) + NADPH + a 3-oxo-docosapentaenoyl [acp] <=> NADP(+) + 3R-hydroxy-docosapentaenoyl [acp]  (intracellular)
   Genes: MetaCyc_GJU4_251_MONOMER or MetaCyc_GJU4_863_MONOMER

149. MNXR23883_i, EC 1.3.1.39
   H(+) + NADPH + a trans hexadecenoyl-[acp] <=> a palmitoyl-[acp] + NADP(+)  (intracellular)

150. RXN3O-1803
   a palmitoyl-[acp] + a malonyl-[acp] <=> a 3-oxo-stearoyl-[acp] + CO(2) + holo-[acyl-carrier protein]  (intracellular)

151. MNXR36778_i, EC 2.3.1.179
   a 3-oxo-cis-vaccenoyl-[acp] + CO(2) + holo-[acyl-carrier protein] <=> a palmitoleoyl-[acp] + a malonyl-[acp]  (intracellular)

152. MNXR24531_i, EC 2.3.1.41
   CoA + CO(2) + a 3-oxo-behenoyl-[acp] <=> icosanoyl-CoA(4-) + a malonyl-[acp]  (intracellular)
   Genes: MetaCyc_GJU4_253_MONOMER or MetaCyc_GJU4_819_MONOMER

153. MNXR37885_i, EC 2.3.1.41
   CO(2) + a 3-oxo-palmitoyl-[acp] + holo-[acyl-carrier protein] <=> a myristoyl-[acp] + a malonyl-[acp]  (intracellular)

154. MNXR23880_i, EC 1.3.1.39
   H(+) + NADPH + a trans tetradec-2-enoyl-[acp] <=> NADP(+) + a myristoyl-[acp]  (intracellular)

155. MNXR63797_i, EC 2.3.1.41
   H(+) + a myristoyl-[acp] + malonyl-CoA <=> CoA + CO(2) + a 3-oxo-palmitoyl-[acp]  (intracellular)
   Genes: MetaCyc_GJU4_863_MONOMER

156. MNXR63794_i, EC 2.3.1.41
   H(+) + an octanoyl-[acp] + malonyl-CoA <=> CoA + CO(2) + a 3-oxo-decanoyl-[acp]  (intracellular)
   Genes: MetaCyc_GJU4_863_MONOMER

157. MNXR23871_i, EC 1.1.1.100
   H(+) + NADPH + a 3-oxo-decanoyl-[acp] <=> NADP(+) + an (R)-3-hydroxydecanoyl-[acp]  (intracellular)
   Genes: MetaCyc_GJU4_251_MONOMER or MetaCyc_GJU4_863_MONOMER

158. MNXR20342_i, EC 4.2.1.59
   H2O + a trans-Δ2-decenoyl-[acp] <=> an (R)-3-hydroxydecanoyl-[acp]  (intracellular)
   Genes: MetaCyc_GJU4_863_MONOMER

159. MNXR23861_i, EC 1.1.1.100
   H(+) + NADPH + an acetoacetyl-[acp] <=> NADP(+) + a (R)-3-hydroxybutanoyl-[acp]  (intracellular)
   Genes: MetaCyc_GJU4_251_MONOMER or MetaCyc_GJU4_863_MONOMER

160. MNXR20006_i, EC 4.2.1.59
   H2O + a crotonyl-[acp] <=> a (R)-3-hydroxybutanoyl-[acp]  (intracellular)

161. MNXR23862_i, EC 1.3.1.39
   H(+) + NADPH + a crotonyl-[acp] <=> NADP(+) + a butyryl-[acp]  (intracellular)
   Genes: MetaCyc_GJU4_863_MONOMER

162. MNXR37880_i, EC 2.3.1.41
   CO(2) + a 3-oxo-hexanoyl-[acp] + holo-[acyl-carrier protein] <=> a butyryl-[acp] + a malonyl-[acp]  (intracellular)

163. MNXR23948_i, EC 1.3.1.9
   H(+) + NADH(2-) + a crotonyl-[acp] <=> a butyryl-[acp] + NAD(+)  (intracellular)

164. Dihydrolipoamide:NAD+ oxidoreductase, EC 1.8.1.4
   H(+) + NADH(2-) + lipoamide <=> (R)-dihydrolipoamide + NAD(+)  (intracellular)
   Genes: MetaCyc_GJU4_588_MONOMER

165. MNXR20330_i, EC 1.3.1.9
   H(+) + NADH(2-) + a trans-2-enoyl-[acyl-carrier protein] <=> a 2,3,4-saturated fatty acyl-[acp] + NAD(+)  (intracellular)

166. MNXR23954_i, EC 1.3.1.9
   H(+) + NADH(2-) + a trans hexadecenoyl-[acp] <=> a palmitoyl-[acp] + NAD(+)  (intracellular)

167. MNXR37887_i, EC 3.1.2.14
   H2O + a palmitoyl-[acp] <=> H(+) + palmitate + holo-[acyl-carrier protein]  (intracellular)

168. MNXR63989_i, EC 2.3.1.181
   an octanoyl-[acp] + lipoylprotein <=> a [lipoyl-carrier protein] N6-octanoyl-L-lysine + holo-[acyl-carrier protein]  (intracellular)

169. MNXR63877_i
   ATP + octanoate + lipoylprotein <=> diphosphate(3-) + AMP + a [lipoyl-carrier protein] N6-octanoyl-L-lysine  (intracellular)

170. MNXR63990_i, EC 2.8.1.8
   2 5'-deoxyadenosine + 2 L-methionine zwitterion + a [lipoyl-carrier protein] N6-lipoyl-L-lysine <=> 2 S-adenosyl-L-methionine + a [lipoyl-carrier protein] N6-octanoyl-L-lysine + 2 hydrogen sulfide  (intracellular)
   Genes: MetaCyc_GJU4_589_MONOMER

171. MNXR710_i, EC 2.1.1.163
   H(+) + S-adenosyl-L-homocysteine + menaquinol-8 <=> S-adenosyl-L-methionine + 2-demethylmenaquinol-8  (intracellular)
   Genes: MetaCyc_GJU4_454_MONOMER

172. S-adenosyl-L-methionine:tRNA 5-methylaminomethyl-2-thiouridine methyltransferase, EC 2.1.1.61
   H(+) + S-adenosyl-L-homocysteine + tRNA containing 5-methylaminomethyl-2-thiouridylate <=> S-adenosyl-L-methionine + a tRNA containing 5-aminomethyl-2-thiouridine  (intracellular)
   Genes: MetaCyc_GJU4_301_MONOMER

173. MNXR62389_i, EC 2.1.1.197
   S-adenosyl-L-homocysteine + malonyl-CoA methyl ester <=> S-adenosyl-L-methionine + malonyl-CoA  (intracellular)

174. MNXR24845_i, EC 2.1.1.33
   S-adenosyl-L-homocysteine + N7-methylguanine46 in tRNA <=> guanine46 in tRNA + S-adenosyl-L-methionine  (intracellular)
   Genes: MetaCyc_GJU4_882_MONOMER

175. MNXR57541_i, EC 2.1.1.221
   H(+) + S-adenosyl-L-homocysteine + N1-methylguanine9 in tRNA <=> guanine9 in tRNA + S-adenosyl-L-methionine  (intracellular)
   Genes: MetaCyc_GJU4_28_MONOMER

176. MNXR57540_i, EC 2.1.1.228
   H(+) + S-adenosyl-L-homocysteine + N1-methylguanine37 in tRNA <=> guanine37 in tRNA + S-adenosyl-L-methionine  (intracellular)
   Genes: MetaCyc_GJU4_28_MONOMER

177. MNXR1632_i, EC 2.1.1.64
   H(+) + S-adenosyl-L-homocysteine + ubiquinol-8 <=> S-adenosyl-L-methionine + 3-demethylubiquinol-8  (intracellular)

178. MNXR63932_i, EC 2.7.7.41
   H(+) + a 1,2-diacylglycerol-3-phosphate + CTP(3-) <=> diphosphate(3-) + a CDP-2,3,4-saturated-diacylglycerol  (intracellular)
   Genes: MetaCyc_GJU4_478_MONOMER

179. MNXR63196_i, EC 6.3.4.19
   2 H(+) + diphosphate(3-) + AMP + a [tRNAIle2]-2-lysidine34 <=> a [tRNAIle2]-cytidine34 + ATP + L-lysinium(1+)  (intracellular)
   Genes: MetaCyc_GJU4_895_MONOMER

180. MNXR63715_i, EC 2.5.1.39
   4-hydroxybenzoate + all-trans-Heptaprenyl diphosphate <=> diphosphate(3-) + 3-heptaprenyl-4-hydroxybenzoate  (intracellular)
   Genes: MetaCyc_GJU4_230_MONOMER

181. MNXR56197_i, EC 2.5.1.39
   H(+) + diphosphate(3-) + 3-decaprenyl-4-hydroxybenzoate <=> 4-hydroxybenzoate + all-trans-decaprenyl diphosphate  (intracellular)
   Genes: MetaCyc_GJU4_230_MONOMER

182. MNXR21421_i, EC 2.5.1.39
   4-hydroxybenzoate + a polyisoprenyl diphosphate <=> diphosphate(3-) + a 4-hydroxy-3-polyprenylbenzoate  (intracellular)
   Genes: MetaCyc_GJU4_230_MONOMER

183. diphosphate phosphohydrolase, EC 3.6.1.1
   H(+) + 2 phosphate <=> diphosphate(3-) + H2O  (intracellular)
   Genes: MetaCyc_GJU4_821_MONOMER

184. MNXR63935_i, EC 2.5.1.75
   Dimethylallyl diphosphate + polynucleotide <=> diphosphate(3-) + a tRNA containing N6-dimethylallyladenosine  (intracellular)
   Genes: MetaCyc_GJU4_815_MONOMER

185. MNXR62071_i, EC 2.7.7.19
   ATP + messenger RNA <=> diphosphate(3-) + messenger RNA  (intracellular)
   Genes: MetaCyc_GJU4_432_MONOMER or MetaCyc_GJU4_744_MONOMER

186. Deoxynucleoside triphosphate:DNA deoxynucleotidyltransferase, EC 2.7.7.31, 2.7.7.49, 2.7.7.7
   2'-deoxyribonucleoside triphosphate + DNA <=> diphosphate(3-) + DNA  (intracellular)
   Genes: MetaCyc_GJU4_79_MONOMER or MetaCyc_GJU4_275_MONOMER or MetaCyc_GJU4_523_MONOMER or MetaCyc_GJU4_567_MONOMER or MetaCyc_GJU4_576_MONOMER

187. MNXR61655_i, EC 3.1.26.4
   H2O + a RNA-DNA hybrid <=> DNA + a nucleoside monophosphate  (intracellular)
   Genes: MetaCyc_GJU4_30_MONOMER

188. MNXR37944_i, EC 3.1.13.1
   a tRNA precursor with a 5' extension and a long 3' trailer <=> a tRNA precursor with a 5' extension + a nucleoside monophosphate  (intracellular)
   Genes: MetaCyc_GJU4_419_MONOMER

189. MNXR37999_i, EC 2.7.7.56
   ribonucleoside diphosphate + a tRNA precursor with a 5' extension <=> a tRNA precursor with a 5' extension and a short 3' extension + phosphate  (intracellular)
   Genes: MetaCyc_GJU4_897_MONOMER

190. MNXR37998_i, EC 3.1.13.1
   a tRNA precursor with a 5' extension and a long 3' trailer <=> a tRNA precursor with a 5' extension and a short 3' extension + a nucleoside monophosphate  (intracellular)
   Genes: MetaCyc_GJU4_366_MONOMER or MetaCyc_GJU4_419_MONOMER

191. MNXR38001_i, EC 3.1.13.5
   a tRNA precursor with a 5' extension and a short 3' extension <=> a tRNA precursor with a 5' extension + a nucleoside monophosphate  (intracellular)

192. MNXR24308_i, EC 3.1.26.5
   a tRNA precursor with a 5' extension <=> a single-stranded RNA + an uncharged tRNA  (intracellular)
   Genes: MetaCyc_GJU4_366_MONOMER

193. MNXR19663_i, EC 3.1.26.3
   RNase III mRNA processing substrate <=> RNase III processing product mRNA + 2 a single-stranded RNA  (intracellular)
   Genes: MetaCyc_GJU4_311_MONOMER or MetaCyc_GJU4_366_MONOMER

194. MNXR24321_i, EC 3.1.26.12
   RNase E mRNA processing substrate <=> RNase E processing product mRNA + a single-stranded RNA  (intracellular)
   Genes: MetaCyc_GJU4_366_MONOMER or MetaCyc_GJU4_859_MONOMER

195. MNXR19661_i, EC 3.1.26.12
   RNase E degradation substrate mRNA <=> a single-stranded RNA  (intracellular)
   Genes: MetaCyc_GJU4_366_MONOMER or MetaCyc_GJU4_859_MONOMER

196. MNXR24322_i, EC 3.1.26.12
   5S rRNA + 2 a single-stranded RNA <=> 9S rRNA  (intracellular)
   Genes: MetaCyc_GJU4_366_MONOMER or MetaCyc_GJU4_859_MONOMER

197. MNXR24323_i, EC 3.1.26.12
   RNase G degradation substrate mRNA <=> 2 a single-stranded RNA  (intracellular)
   Genes: MetaCyc_GJU4_366_MONOMER or MetaCyc_GJU4_859_MONOMER

198. MNXR19665_i, EC 3.1.26.5
   a tRNA precursor with a 5' extension and a short 3' extension <=> a single-stranded RNA + a tRNA precursor with a short 3' extension  (intracellular)
   Genes: MetaCyc_GJU4_366_MONOMER or MetaCyc_GJU4_833_MONOMER or MetaCyc_GJU4_834_MONOMER

199. MNXR38002_i, EC 3.1.13.5
   a tRNA precursor with a short 3' extension <=> an uncharged tRNA + a nucleoside monophosphate  (intracellular)

200. MNXR38000_i, EC 2.7.7.56
   ribonucleoside diphosphate + an uncharged tRNA <=> a tRNA precursor with a short 3' extension + phosphate  (intracellular)
   Genes: MetaCyc_GJU4_897_MONOMER

201. MNXR38004_i, EC 3.1.13.1
   a nucleoside monophosphate <=> mutated tRNA  (intracellular)
   Genes: MetaCyc_GJU4_419_MONOMER

202. MNXR36848_i, EC 3.1.13.1
   a nucleoside monophosphate <=> RNase II degradation substrate mRNA  (intracellular)
   Genes: MetaCyc_GJU4_366_MONOMER or MetaCyc_GJU4_419_MONOMER

203. MNXR61637_i, EC 3.1.11.6
   H2O + single-stranded DNA <=> a single-stranded oligodeoxyribonucleotide + a nucleoside monophosphate  (intracellular)
   Genes: MetaCyc_GJU4_347_MONOMER or MetaCyc_GJU4_348_MONOMER

204. 5'-ribonucleotide phosphohydrolase, EC 3.1.3.31, 3.1.3.5
   H2O + a nucleoside monophosphate <=> ribonucleoside + phosphate  (intracellular)
   Genes: MetaCyc_GJU4_229_MONOMER

205. MNXR24313_i, EC 3.1.26.12
   a polycistronic tRNA precursor <=> a tRNA precursor with a 5' extension and a short 3' extension + a polycistronic tRNA precursor  (intracellular)
   Genes: MetaCyc_GJU4_366_MONOMER or MetaCyc_GJU4_859_MONOMER

206. MNXR24306_i, EC 3.1.26.12
   a polycistronic tRNA precursor <=> a polycistronic tRNA precursor + a tRNA precursor with a 5' extension and a long 3' trailer  (intracellular)
   Genes: MetaCyc_GJU4_366_MONOMER or MetaCyc_GJU4_859_MONOMER

207. MNXR14612_i, EC 2.7.7.48, 2.7.7.6
   diphosphate(3-) + RNA <=> RNA + ribonucleoside triphosphate  (intracellular)
   Genes: MetaCyc_GJU4_329_MONOMER or MetaCyc_GJU4_538_MONOMER

208. MNXR61660_i, EC 3.1.27.1, 3.1.27.5
   RNA + H2O <=> a 3' phosphooligonucleotide + nucleoside 3'-phosphate  (intracellular)
   Genes: MetaCyc_GJU4_366_MONOMER

209. MNXR17217_i, EC 2.7.7.56, 2.7.7.8
   RNA + ribonucleoside diphosphate <=> RNA + phosphate  (intracellular)
   Genes: MetaCyc_GJU4_897_MONOMER

210. ATP:nucleoside-diphosphate phosphotransferase, EC 2.7.4.6
   H(+) + ATP + ribonucleoside diphosphate <=> ribonucleoside triphosphate + ADP  (intracellular)
   Genes: MetaCyc_GJU4_531_MONOMER

211. MNXR24114_i, EC 2.7.7.63
   H(+) + an apo glycine-cleavage complex H protein + lipoate + ATP <=> diphosphate(3-) + AMP + a [glycine-cleavage complex H protein] N6-lipoyl-L-lysine  (intracellular)
   Genes: MetaCyc_GJU4_299_MONOMER or MetaCyc_GJU4_530_MONOMER

212. MNXR62758_i, EC 2.7.7.63
   AMP + a [glycine-cleavage complex H protein] N6-lipoyl-L-lysine <=> an apo glycine-cleavage complex H protein + lipoyl-AMP(1-)  (intracellular)
   Genes: MetaCyc_GJU4_299_MONOMER or MetaCyc_GJU4_530_MONOMER

213. MNXR63595_i, EC 2.7.7.63
   AMP + a [lipoyl-carrier protein] N6-lipoyl-L-lysine <=> lipoyl-AMP(1-) + lipoylprotein  (intracellular)
   Genes: MetaCyc_GJU4_299_MONOMER or MetaCyc_GJU4_530_MONOMER

214. MNXR62751_i, EC 3.5.1.-
   H2O + a [lipoyl-carrier protein] N6-lipoyl-L-lysine <=> lipoate + lipoylprotein  (intracellular)

215. MNXR62752_i, EC 2.3.1.200
   a [lipoyl-carrier protein] N6-lipoyl-L-lysine + glycine cleavage system lipoyl carrier <=> a [glycine-cleavage complex H protein] N6-lipoyl-L-lysine + lipoylprotein  (intracellular)

216. MNXR24017_i, EC 2.7.7.73
   diphosphate(3-) + a carboxy-adenylated-[ThiS sulfur-carrier protein] <=> a ThiS sulfur-carrier protein + ATP  (intracellular)

217. MNXR24802_i, EC 2.8.1.10
   2-iminoacetate + 1-deoxy-D-xylulose 5-phosphate(2-) + a thiocarboxy-adenylated-[ThiS-Protein] <=> a ThiS sulfur-carrier protein + 2 H2O + (R,Z)- 2-(2-carboxy-4-methylthiazol-5(2H)-ylidene)ethyl phosphate  (intracellular)

218. MNXR20176_i, EC 6.3.4.15
   a biotinylated [BCCP monomer] + diphosphate(3-) + AMP <=> a [biotin-carboxyl-carrier protein monomer] + ATP + biotin  (intracellular)

219. MNXR37883_i, EC 2.3.1.41
   CO(2) + a 3-oxo-dodecanoyl-[acp] + holo-[acyl-carrier protein] <=> a decanoyl-[acp] + a malonyl-[acp]  (intracellular)

220. MNXR23872_i, EC 1.3.1.39
   H(+) + NADPH + a trans-Δ2-decenoyl-[acp] <=> NADP(+) + a decanoyl-[acp]  (intracellular)

221. MNXR23951_i, EC 1.3.1.9
   H(+) + NADH(2-) + a trans-Δ2-decenoyl-[acp] <=> a decanoyl-[acp] + NAD(+)  (intracellular)

222. MNXR23953_i, EC 1.3.1.9
   H(+) + NADH(2-) + a trans tetradec-2-enoyl-[acp] <=> a myristoyl-[acp] + NAD(+)  (intracellular)

223. MNXR23952_i, EC 1.3.1.9
   H(+) + NADH(2-) + a trans dodec-2-enoyl-[acp] <=> a dodecanoyl-[acp] + NAD(+)  (intracellular)

224. MNXR23950_i, EC 1.3.1.9
   H(+) + NADH(2-) + a trans oct-2-enoyl-[acp] <=> an octanoyl-[acp] + NAD(+)  (intracellular)

225. MNXR23869_i, EC 1.3.1.39
   H(+) + NADPH + a trans oct-2-enoyl-[acp] <=> NADP(+) + an octanoyl-[acp]  (intracellular)

226. MNXR37882_i, EC 2.3.1.41
   CO(2) + a 3-oxo-decanoyl-[acp] + holo-[acyl-carrier protein] <=> an octanoyl-[acp] + a malonyl-[acp]  (intracellular)

227. MNXR37881_i, EC 2.3.1.41
   CO(2) + a 3-oxo-octanoyl-[acp] + holo-[acyl-carrier protein] <=> a malonyl-[acp] + a hexanoyl-[acp]  (intracellular)

228. MNXR23949_i, EC 1.3.1.9
   H(+) + NADH(2-) + a trans hex-2-enoyl-[acp] <=> a hexanoyl-[acp] + NAD(+)  (intracellular)

229. MNXR22917_i, EC 1.8.1.4
   H(+) + NADH(2-) + a [2-oxoglutarate dehydrogenase E2 protein] N6-lipoyl-L-lysine <=> a [2-oxoglutarate dehydrogenase E2 protein] N6-dihydrolipoyl-L-lysine + NAD(+)  (intracellular)
   Genes: MetaCyc_GJU4_57_MONOMER or MetaCyc_GJU4_588_MONOMER

230. MNXR22918_i, EC 1.8.1.4
   H(+) + NADH(2-) + an [apo BCAA dehydrogenase E2 protein] N6-lipoyl-L-lysine <=> an [apo BCAA dehydrogenase E2 protein] N6-dihydrolipoyl-L-lysine + NAD(+)  (intracellular)
   Genes: MetaCyc_GJU4_360_MONOMER or MetaCyc_GJU4_588_MONOMER

231. MNXR61473_i, EC 1.8.1.4
   H(+) + NADH(2-) + a [lipoyl-carrier protein] N6-lipoyl-L-lysine <=> a [lipoyl-carrier protein] N6-dihydrolipoyl-L-lysine + NAD(+)  (intracellular)
   Genes: MetaCyc_GJU4_588_MONOMER

232. 3-methyl-2-oxobutanoate:NAD+ oxidoreductase (CoA-mehtylpropanoylating), EC 1.2.1.25
   CoA + 3-methyl-2-oxobutanoate + NAD(+) <=> NADH(2-) + CO(2) + isobutyryl-CoA  (intracellular)
   Genes: MetaCyc_GJU4_360_MONOMER

233. MNXR22349_i
   NADH(2-) + H2O <=> (6R)-6beta-hydroxy-1,4,5,6-tetrahydronicotinamide adenine dinucleotide  (intracellular)

234. MNXR22348_i
   NADH(2-) + H2O <=> (6S)-6beta-hydroxy-1,4,5,6-tetrahydronicotinamide adenine dinucleotide  (intracellular)

235. MNXR19616_i, EC 1.1.1.100
   H(+) + NADPH + a 3-oxoacyl-[acp] <=> NADP(+) + a (3R)-3-hydroxyacyl-[acyl-carrier protein]  (intracellular)
   Genes: MetaCyc_GJU4_251_MONOMER or MetaCyc_GJU4_863_MONOMER

236. MNXR19611_i, EC 4.2.1.59
   H2O + a trans-2-enoyl-[acyl-carrier protein] <=> a (3R)-3-hydroxyacyl-[acyl-carrier protein]  (intracellular)
   Genes: MetaCyc_GJU4_863_MONOMER

237. RXN3O-5293
   a stearoyl-[acp] + NADP(+) <=> a trans-octadec-2-enoyl-[acp] + NADPH + H(+)  (intracellular)

238. superoxide:superoxide oxidoreductase, EC 1.15.1.1
   2 H(+) + 2 superoxide <=> hydrogen peroxide + dioxygen  (intracellular)
   Genes: MetaCyc_GJU4_308_MONOMER

239. RXN-13836
   a 7-hydroxy-long-chain acyl-[acp]: + a reduced flavodoxin + dioxygen <=> a 7,8-dihydroxy-long-chain acyl-[acp]: + an oxidized flavodoxin + H2O  (intracellular)

240. MNXR24365_i
   H2O + dATP + an oxidized flavodoxin <=> ATP + a reduced flavodoxin  (intracellular)

241. MNXR63906_i, EC 1.10.3.-
   4 H(+) + 2 H2O + 2 L-glutamine residue <=> 4 H(+) + 2 an ubiquinol + dioxygen  (intracellular)
   Genes: MetaCyc_GJU4_14_MONOMER or MetaCyc_GJU4_15_MONOMER

242. MNXR62587_i, EC 1.10.3.10, 1.10.3.11
   5 H(+) + 2 H2O + 2 L-glutamine residue <=> 5 H(+) + 2 an ubiquinol + dioxygen  (intracellular)
   Genes: MetaCyc_GJU4_14_MONOMER or MetaCyc_GJU4_15_MONOMER

243. MNXR64189_i, EC 1.3.5.1
   succinate(2-) + L-glutamine residue <=> an ubiquinol + fumarate(2-)  (intracellular)
   Genes: MetaCyc_GJU4_622_MONOMER

244. MNXR52112_i, EC 1.3.5.4
   succinate(2-) + a menaquinone <=> a menaquinol + fumarate(2-)  (intracellular)
   Genes: MetaCyc_GJU4_622_MONOMER

245. MNXR63934_i, EC 1.3.5.3
   protoporphyrinogen(2-) + 3 a menaquinone <=> 3 a menaquinol + Protoporphyrin  (intracellular)

246. MNXR64188_i, EC 6.2.1.4
   H(+) + CoA + succinate(2-) + GTP <=> GDP(2-) + phosphate + succinyl-CoA  (intracellular)
   Genes: MetaCyc_GJU4_874_MONOMER or MetaCyc_GJU4_875_MONOMER

247. Itaconate:CoA ligase (GDP-forming), EC 6.2.1.4
   H(+) + CoA + itaconate(2-) + GTP <=> itaconyl-CoA(5-) + GDP(2-) + phosphate  (intracellular)
   Genes: MetaCyc_GJU4_874_MONOMER or MetaCyc_GJU4_875_MONOMER

248. MNXR63988_i, EC 1.17.4.-
   H2O + dGDP + an oxidized NrdH glutaredoxin-like protein <=> GDP(2-) + a reduced NrdH glutaredoxin-like protein  (intracellular)

249. MNXR63987_i, EC 1.17.4.-
   H2O + dADP + an oxidized NrdH glutaredoxin-like protein <=> ADP + a reduced NrdH glutaredoxin-like protein  (intracellular)

250. MNXR24226_i
   H(+) + NH4(+) <=> NH4(+)  (intracellular)

251. MNXR62931_i, EC 1.4.3.19
   H(+) + 2-iminoacetate + H2O <=> NH4(+) + glyoxylate  (intracellular)

252. MNXR37222_i, EC 2.5.1.61
   4 H(+) + H2O + 4 porphobilinogen(1-) <=> 4 H(+) + 4 NH4(+) + hydroxymethylbilane  (intracellular)
   Genes: MetaCyc_GJU4_313_MONOMER

253. MNXR61613_i, EC 2.7.3.9
   pyruvate + 3'-phospho-L-histidine <=> a [protein]-L-histidine + phosphoenolpyruvate  (intracellular)
   Genes: MetaCyc_GJU4_355_MONOMER

254. MNXR37313_i
   beta-D-glucose 1-phosphate(2-) <=> alpha-D-glucose 1-phosphate(2-)  (intracellular)

255. MNXR63885_i, EC 2.4.1.1
   phosphate + alpha-D-glucose <=> alpha-D-glucose 1-phosphate(2-) + alpha-D-glucose  (intracellular)
   Genes: MetaCyc_GJU4_262_MONOMER